One subsystem of Model Exported from COBRA Toolbox (emilpaulitz/PCM), a genome-scale metabolic model of an organism or community that the file does not name: 4 reactions and 2 genes.

1. beta-carotene,reduced ferredoxin [iron-sulfur] cluster:oxygen 3-oxidoreductase, EC 1.14.15.24
   O2, oxygen + 2 H+, proton + 2 Reduced ferredoxin + beta-Carotene + 25.9016 prot_G00978 → H2O, water + 2 Oxidized ferredoxin + beta-Cryptoxanthin  (chloroplast)
   Genes: ATAre_6_4G32650

2. beta-cryptoxanthin,reduced ferredoxin [iron-sulfur] cluster:oxygen 3-oxidoreductase, EC 1.14.15.24
   O2, oxygen + 2 H+, proton + 2 Reduced ferredoxin + beta-Cryptoxanthin + 22.9671 prot_G00978 → H2O, water + 2 Oxidized ferredoxin + Zeaxanthin  (chloroplast)
   Genes: ATAre_6_4G32650

3. beta-cryptoxanthin,reduced ferredoxin [iron-sulfur] cluster:oxygen 3-oxidoreductase, EC 1.14.15.24
   O2, oxygen + 2 H+, proton + 2 Reduced ferredoxin + beta-Cryptoxanthin + 0.634635 prot_G01543 → H2O, water + 2 Oxidized ferredoxin + Zeaxanthin  (chloroplast)
   Genes: ATAre_6_5G50840

4. beta-carotene,reduced ferredoxin [iron-sulfur] cluster:oxygen 3-oxidoreductase, EC 1.14.15.24
   O2, oxygen + 2 H+, proton + 2 Reduced ferredoxin + beta-Carotene + 0.981764 prot_G01543 → H2O, water + 2 Oxidized ferredoxin + beta-Cryptoxanthin  (chloroplast)
   Genes: ATAre_6_5G50840

Genes: ATAre_6_4G32650, ATAre_6_5G50840

Subsystem: MetaCyc:zeaxanthin biosynthesis